De Novo Triacylglycerol Biosynthesis TG(a-21:0/i-20:0/12:0) (SMP0038620, PW039524)

Organism: Homo sapiens
Category: Metabolite Pathway / Metabolic

Description
A triglyceride (TG, triacylglycerol, TAG, or triacylglyceride) is an ester derived from glycerol and three fatty acids. Triglycerides are the main constituents of body fat in humans and other animals, as well as vegetable fat. They are also present in the blood to enable the bidirectional transference of adipose fat and blood glucose from the liver, and are a major component of human skin oils. (Wikipedia) De novo biosynthesis of triglycerides is also known as the phosphatidic acid pathway, and it is mainly associated with the liver and adipose tissue. All membrane-localized enzymes are coloured dark green in the image. First, dihydroxyacetone phosphate (or glycerone phosphate) from glycolysis is used by the cytosolic enzyme glycerol-3-phosphate dehydrogenase [NAD(+)] to synthesize sn-glycerol 3-phosphate. Second, the mitochondrial outer membrane enzyme glycerol-3-phosphate acyltransferase esterifies an acyl-group to the sn-1 position of sn-glycerol 3-phosphate to form 1-acyl-sn-glycerol 3-phosphate (lysophosphatidic acid or LPA). The next three steps are localized to the endoplasmic reticulum membrane. The enzyme 1-acyl-sn-glycerol-3-phosphate acyltransferase converts LPA into phosphatidic acid (1,2-diacyl-sn-glycerol 3-phosphate) by esterifying an acyl-group to the sn-2 position of the glycerol backbone. Next, magnesium-dependent phosphatidate phosphatase catalyzes the conversion of phosphatidic acid into diacylglycerol. Last, the enzyme diacylglycerol O-acyltransferase synthesizes triacylglycerol from diacylglycerol and a fatty acyl-CoA.

Steps
1. NADH + Dihydroxyacetone phosphate + Hydrogen Ion => NAD + Glycerol 3-phosphate; catalysed by Glycerol-3-phosphate dehydrogenase [NAD(+)], cytoplasmic (GPD1)
2. Anteisoheneicosanoyl-CoA + Glycerol 3-phosphate => Coenzyme A + LPA(a-21:0/0:0); catalysed by Glycerol-3-phosphate acyltransferase 1, mitochondrial (GPAM)
3. LPA(a-21:0/0:0) + Isoeicosanoyl-CoA => Coenzyme A + PA(a-21:0/i-20:0); catalysed by 1-acyl-sn-glycerol-3-phosphate acyltransferase alpha (AGPAT1)
4. Water + PA(a-21:0/i-20:0) => DG(a-21:0/i-20:0/0:0) + Phosphate; catalysed by Phosphatidate phosphatase LPIN1 (LPIN1)
5. DG(a-21:0/i-20:0/0:0) + Lauroyl-CoA => Coenzyme A + TG(a-21:0/i-20:0/12:0); catalysed by Diacylglycerol O-acyltransferase 1 (DGAT1)

Linked pathways
Glycolysis via Dihydroxyacetone phosphate

Proteins
Glycerol-3-phosphate acyltransferase 1, mitochondrial (GPAM, Q9HCL2); Glycerol-3-phosphate dehydrogenase [NAD(+)], cytoplasmic (GPD1, P21695); 1-acyl-sn-glycerol-3-phosphate acyltransferase alpha (AGPAT1, Q99943); Diacylglycerol O-acyltransferase 1 (DGAT1, O75907); Phosphatidate phosphatase LPIN1 (LPIN1, Q14693)

Metabolites
Anteisoheneicosanoyl-CoA; Coenzyme A; DG(a-21:0/i-20:0/0:0); Dihydroxyacetone phosphate; Glycerol 3-phosphate; Hydrogen Ion; Isoeicosanoyl-CoA; LPA(a-21:0/0:0); Lauroyl-CoA; NAD; NADH; PA(a-21:0/i-20:0); Phosphate; TG(a-21:0/i-20:0/12:0); Water

References
PMID 18238778, PMID 21873652, PMID 16214399, PMID 8944226, PMID 24549054, PMID 7772607, PMID 14702039, PMID 17974005